Reduced_model_CF_WT_P2_Bio142 (LewisLabUCSD/iCHO3K): CHOLESTEROL METABOLISM (part 1 of 2)
Organism: an organism or community that the file does not name
177 reactions and 32 genes.

1. Dimethylallyltranstransferase (DMATT), EC 2.5.1.1
   isopentenyl diphosphate + dimethylallyl diphosphate → diphosphate + geranyl diphosphate  (cytosol)
   Genes: Fdps or Ggps1

2. Geranyltranstransferase (GRTT), EC 2.5.1.10
   isopentenyl diphosphate + geranyl diphosphate → diphosphate + farnesyl diphosphate  (cytosol)
   Genes: Ggps1 or Fdps

3. Hydroxymethylglutaryl CoA reductase (ir) (HMGCOARx), EC 1.1.1.34
   2 proton + 2 nicotinamide adenine dinucleotide phosphate - reduced + hydroxymethylglutaryl coa c27h39n7o20p3s → coenzyme a + 2 nicotinamide adenine dinucleotide phosphate + (r)-mevalonate; 3,5-dihydroxy-3-methylvaleric acid  (peroxisome)
   Genes: Hmgcr

4. mevalonate kinase (atp) (MEVK1x), EC 2.7.1.36
   atp c10h12n5o13p3 + (r)-mevalonate; 3,5-dihydroxy-3-methylvaleric acid → proton + adp c10h12n5o10p2 + r 5 phosphomevalonate c6h10o7p  (peroxisome)
   Genes: Mvk

5. phosphomevalonate kinase (PMEVKx), EC 2.7.4.2
   atp c10h12n5o13p3 + r 5 phosphomevalonate c6h10o7p → r 5 diphosphomevalonate c6h10o10p2 + adp c10h12n5o10p2  (peroxisome)
   Genes: Pmvk

6. diphosphomevalonate decarboxylase (DPMVDx), EC 4.1.1.33
   r 5 diphosphomevalonate c6h10o10p2 + atp c10h12n5o13p3 → co2 + isopentenyl diphosphate + adp c10h12n5o10p2 + phosphate  (peroxisome)
   Genes: Mvd

7. dimethylallyltranstransferase (DMATTx), EC 2.5.1.1
   dimethylallyl diphosphate + isopentenyl diphosphate → geranyl diphosphate + diphosphate  (peroxisome)
   Genes: Fdps

8. geranyltranstransferase (GRTTx), EC 2.5.1.10
   isopentenyl diphosphate + geranyl diphosphate → diphosphate + farnesyl diphosphate  (peroxisome)
   Genes: Fdps

9. isopentenyl-diphosphate D-isomerase (IPDDIx), EC 5.3.3.2
   isopentenyl diphosphate ⇌ dimethylallyl diphosphate  (peroxisome)
   Genes: Idi1 or Idi2

10. Hydroxymethylglutaryl CoA synthase (ir) (HMGCOASi)
   h2o + acetyl-coa + acetoacetyl-coa → proton + coenzyme a + hydroxymethylglutaryl coa c27h39n7o20p3s  (cytosol)
   Genes: Hmgcs1

11. hydroxymethylglutaryl-CoA lyase (HMGLx), EC 4.1.3.4
   hydroxymethylglutaryl coa c27h39n7o20p3s → acetyl-coa + acetoacetate  (peroxisome)
   Genes: Hmgcl

12. acetyl-CoA C-acetyltransferase, mitochondrial (ACACT1x), EC 2.3.1.9
   2 acetyl-coa → coenzyme a + acetoacetyl-coa  (peroxisome)
   Genes: Acat1

13. (S)-3-Hydroxy-3-methylglutaryl-CoA acetoacetyl-CoA-lyase (CoA-acetylating) Synthesis and degradation of ketone bodies / Valine, leucine and isoleucine degradation / Butanoate metabolism EC:2.3.3.10 (r0463)
   proton + coenzyme a + hydroxymethylglutaryl coa c27h39n7o20p3s ⇌ h2o + acetyl-coa + acetoacetyl-coa  (peroxisome)
   Genes: Hmgcs1

14. (S)-2, 3-Epoxysqualene Mutase (Cyclizing, Lanosterol-Forming) (HMR_1473)
   squalene 2,3-epoxide → lanosterol  (cytosol)
   Genes: Lss

15. Sterol 14Alpha-Demethylase (HMR_1477)
   proton + o2 + nicotinamide adenine dinucleotide phosphate - reduced + lanosterol → h2o + nicotinamide adenine dinucleotide phosphate + 4,4-dimethyl-14alpha-hydroxymethyl-5alpha-cholesta-8,24-dien-3beta-ol  (cytosol)
   Genes: LOC100762189

16. Sterol 14Alpha-Demethylase (HMR_1478)
   proton + o2 + nicotinamide adenine dinucleotide phosphate - reduced + 4,4-dimethyl-14alpha-hydroxymethyl-5alpha-cholesta-8,24-dien-3beta-ol → 2 h2o + nicotinamide adenine dinucleotide phosphate + 4,4-dimethyl-14alpha-formyl-5alpha-cholesta-8,24-dien-3beta-ol  (cytosol)
   Genes: LOC100762189

17. Sterol 14Alpha-Demethylase (HMR_1479)
   o2 + nicotinamide adenine dinucleotide phosphate - reduced + 4,4-dimethyl-14alpha-formyl-5alpha-cholesta-8,24-dien-3beta-ol → h2o + formate + nicotinamide adenine dinucleotide phosphate + 4,4-dimethyl-5alpha-cholesta-8,14,24-trien-3beta-ol  (cytosol)
   Genes: LOC100762189

18. 4, 4-Dimethyl-5A-Cholesta-8, 24-Dien-3B-Ol:NADP+ D14-Oxidoreductase (HMR_1484)
   proton + nicotinamide adenine dinucleotide phosphate - reduced + 4,4-dimethyl-5alpha-cholesta-8,14,24-trien-3beta-ol → nicotinamide adenine dinucleotide phosphate + 14-demethyllanosterol  (cytosol)
   Genes: Lbr or Tm7sf2

19. Methylsterol Monooxygenase (HMR_1490)
   proton + o2 + nicotinamide adenine dinucleotide phosphate - reduced + 14-demethyllanosterol → h2o + nicotinamide adenine dinucleotide phosphate + 4'-hydroxymethyl-4'-methyl-5'-cholesta-8,24-dien-3'-ol  (cytosol)
   Genes: Msmo1 or Faxdc2

20. Methylsterol Monooxygenase (HMR_1493)
   proton + o2 + nicotinamide adenine dinucleotide phosphate - reduced + 4'-hydroxymethyl-4'-methyl-5'-cholesta-8,24-dien-3'-ol → 2 h2o + nicotinamide adenine dinucleotide phosphate + 4'-formyl-4'-methyl-5'-cholesta-8,24-dien-3'-ol  (cytosol)
   Genes: Msmo1 or Faxdc2

21. Methylsterol Monooxygenase (HMR_1494)
   proton + o2 + nicotinamide adenine dinucleotide phosphate - reduced + 4'-formyl-4'-methyl-5'-cholesta-8,24-dien-3'-ol → h2o + nicotinamide adenine dinucleotide phosphate + 4alpha-methylzymosterol-4-carboxylate  (cytosol)
   Genes: Msmo1 or Faxdc2

22. 3Beta-Hydroxysteroid-4Alpha-Carboxylate 3-Dehydrogenase (Decarboxylating) (HMR_1495)
   nicotinamide adenine dinucleotide phosphate + 4alpha-methylzymosterol-4-carboxylate → proton + co2 + nicotinamide adenine dinucleotide phosphate - reduced + 3-keto-4-methylzymosterol  (cytosol)
   Genes: Nsdhl

23. 3Beta-Hydroxysteroid 3-Dehydrogenase (HMR_1500)
   proton + nicotinamide adenine dinucleotide phosphate - reduced + 3-keto-4-methylzymosterol ⇌ nicotinamide adenine dinucleotide phosphate + 4alpha-methylzymosterol  (cytosol)
   Genes: Hsd17b7

24. Methylsterol Monooxygenase (HMR_1502)
   proton + o2 + nicotinamide adenine dinucleotide phosphate - reduced + 4alpha-methylzymosterol → h2o + nicotinamide adenine dinucleotide phosphate + 4'-hydroxymethyl-5'-cholesta-8,24-dien-3'-ol  (cytosol)
   Genes: Msmo1 or Faxdc2

25. Methylsterol Monooxygenase (HMR_1503)
   proton + o2 + nicotinamide adenine dinucleotide phosphate - reduced + 4'-hydroxymethyl-5'-cholesta-8,24-dien-3'-ol → 2 h2o + nicotinamide adenine dinucleotide phosphate + 4'-formyl-5'-cholesta-8,24-dien-3'-ol  (cytosol)
   Genes: Msmo1 or Faxdc2

26. Methylsterol Monooxygenase (HMR_1504)
   proton + o2 + nicotinamide adenine dinucleotide phosphate - reduced + 4'-formyl-5'-cholesta-8,24-dien-3'-ol → h2o + nicotinamide adenine dinucleotide phosphate + 4'-carboxy-5'-cholesta-8,24-dien-3'-ol  (cytosol)
   Genes: Msmo1 or Faxdc2

27. 3Beta-Hydroxysteroid-4Alpha-Carboxylate 3-Dehydrogenase (Decarboxylating) (HMR_1505)
   nicotinamide adenine dinucleotide phosphate + 4'-carboxy-5'-cholesta-8,24-dien-3'-ol → proton + co2 + nicotinamide adenine dinucleotide phosphate - reduced + 5alpha-Cholesta-8,24-dien-3-one  (cytosol)
   Genes: Nsdhl

28. 3Beta-Hydroxysteroid 3-Dehydrogenase (HMR_1509)
   proton + nicotinamide adenine dinucleotide phosphate - reduced + 5alpha-Cholesta-8,24-dien-3-one → nicotinamide adenine dinucleotide phosphate + zymosterol c27h44o  (cytosol)
   Genes: Hsd17b7

29. Cholestenol Delta-Isomerase (HMR_1512)
   zymosterol c27h44o → 5alpha-cholesta-7,24-dien-3beta-ol  (cytosol)
   Genes: Ebp

30. HMR 1516 (HMR_1516)
   proton + o2 + nicotinamide adenine dinucleotide phosphate - reduced + 5alpha-cholesta-7,24-dien-3beta-ol → 2 h2o + nicotinamide adenine dinucleotide phosphate + 7-dehydrodesmosterol  (cytosol)
   Genes: Sc5d

31. GapFill-R07507
   proton + nicotinamide adenine dinucleotide phosphate - reduced + 7-dehydrodesmosterol ⇌ nicotinamide adenine dinucleotide phosphate + cholesta-5,7-dien-3beta-ol  (cytosol)
   Genes: Dhcr24

32. GapFill-R07215 (HMR_1558)
   proton + o2 + nicotinamide adenine dinucleotide phosphate - reduced + 5alpha-cholest-7-en-3beta-ol ⇌ 2 h2o + nicotinamide adenine dinucleotide phosphate + cholesta-5,7-dien-3beta-ol  (cytosol)
   Genes: Sc5d

33. RE2410 (RE2410C), EC 1.3.1.21
   proton + nicotinamide adenine dinucleotide phosphate - reduced + 7-dehydrodesmosterol ⇌ nicotinamide adenine dinucleotide phosphate + desmosterol; 3beta-cholesta-5,24-dien-3-ol  (cytosol)

34. Cholesterol:NADP+ Delta24-Oxidoreductase (HMR_1526)
   proton + nicotinamide adenine dinucleotide phosphate - reduced + desmosterol; 3beta-cholesta-5,24-dien-3-ol → nicotinamide adenine dinucleotide phosphate + chsterol c  (cytosol)
   Genes: Dhcr24

35. esterification of cholesterol to cholesterol ester within enterocytes (CHOLESACATc)
   chsterol c + rtotalcoa c → coenzyme a + cholesterol ester  (cytosol)
   Genes: Soat1 or Soat2

36. sterol O-acyltransferase (acyl-Coenzyme A: cholesterol acyltransferase) 1 (SOAT11)
   chsterol c + R group 1 Coenzyme A → coenzyme a + cholesterol ester  (cytosol)
   Genes: Soat1 or Soat2

37. sterol O-acyltransferase (acyl-Coenzyme A: cholesterol acyltransferase) 1 (SOAT12)
   chsterol c + r group 2 coenzyme a → coenzyme a + cholesterol ester  (cytosol)
   Genes: Soat1 or Soat2

38. 3Beta-Hydroxysteroid-4Alpha-Carboxylate 3-Dehydrogenase (Decarboxylating) (HMR_1496)
   nicotinamide adenine dinucleotide + 4alpha-methylzymosterol-4-carboxylate → proton + nicotinamide adenine dinucleotide - reduced + co2 + 3-keto-4-methylzymosterol  (cytosol)
   Genes: Nsdhl

39. Cytochrome P450 Lanosterol 14-Alpha-Demethylase (NADP) (LNS14DM)
   2 proton + 3 o2 + 3 nicotinamide adenine dinucleotide phosphate - reduced + lanosterol → 4 h2o + formate + 3 nicotinamide adenine dinucleotide phosphate + 4,4-dimethyl-5alpha-cholesta-8,14,24-trien-3beta-ol  (cytosol)
   Genes: LOC100762189

40. RE2407C
   proton + nicotinamide adenine dinucleotide phosphate - reduced + lanosterol ⇌ nicotinamide adenine dinucleotide phosphate + 24,25-dihydrolanosterol  (cytosol)

41. Sterol 14Alpha-Demethylase (HMR_1536)
   proton + o2 + nicotinamide adenine dinucleotide phosphate - reduced + 24,25-dihydrolanosterol → h2o + nicotinamide adenine dinucleotide phosphate + 4,4-dimethyl-14alpha-hydroxymethyl-5alpha-cholest-8-en-3beta-ol  (cytosol)
   Genes: LOC100762189

42. Sterol 14Alpha-Demethylase (HMR_1538)
   proton + o2 + nicotinamide adenine dinucleotide phosphate - reduced + 4,4-dimethyl-14alpha-hydroxymethyl-5alpha-cholest-8-en-3beta-ol → 2 h2o + nicotinamide adenine dinucleotide phosphate + 4,4-dimethyl-14alpha-formyl-5alpha-cholest-8-en-3beta-ol  (cytosol)
   Genes: LOC100762189

43. Sterol 14Alpha-Demethylase (HMR_1539)
   o2 + nicotinamide adenine dinucleotide phosphate - reduced + 4,4-dimethyl-14alpha-formyl-5alpha-cholest-8-en-3beta-ol → h2o + formate + nicotinamide adenine dinucleotide phosphate + 4,4-dimethyl-5alpha-cholesta-8,14-dien-3beta-ol  (cytosol)
   Genes: LOC100762189

44. Delta14-Sterol Reductase (HMR_1540)
   proton + nicotinamide adenine dinucleotide phosphate - reduced + 4,4-dimethyl-5alpha-cholesta-8,14-dien-3beta-ol → nicotinamide adenine dinucleotide phosphate + 4,4-dimethylcholesta-8(9)-en-3beta-ol  (cytosol)
   Genes: Lbr or Tm7sf2

45. Methylsterol Monooxygenase (HMR_1543)
   proton + o2 + nicotinamide adenine dinucleotide phosphate - reduced + 4,4-dimethylcholesta-8(9)-en-3beta-ol → h2o + nicotinamide adenine dinucleotide phosphate + 4'-hydroxymethyl-4'-methyl-5'-cholesta-8-en-3'-ol  (cytosol)
   Genes: Msmo1 or Faxdc2

46. Methylsterol Monooxygenase (HMR_1544)
   proton + o2 + nicotinamide adenine dinucleotide phosphate - reduced + 4'-hydroxymethyl-4'-methyl-5'-cholesta-8-en-3'-ol → 2 h2o + nicotinamide adenine dinucleotide phosphate + 4'-formyl-4'-methyl-5'-cholesta-8-en-3'-ol  (cytosol)
   Genes: Msmo1 or Faxdc2

47. Methylsterol Monooxygenase (HMR_1545)
   proton + o2 + nicotinamide adenine dinucleotide phosphate - reduced + 4'-formyl-4'-methyl-5'-cholesta-8-en-3'-ol → h2o + nicotinamide adenine dinucleotide phosphate + 4'-carboxy-4'-methyl-5'-cholesta-8-en-3'-ol  (cytosol)
   Genes: Msmo1 or Faxdc2

48. 3Beta-Hydroxysteroid-4Alpha-Carboxylate 3-Dehydrogenase (Decarboxylating) (HMR_1546)
   nicotinamide adenine dinucleotide phosphate + 4'-carboxy-4'-methyl-5'-cholesta-8-en-3'-ol → proton + co2 + nicotinamide adenine dinucleotide phosphate - reduced + 4'-methyl-5'-cholesta-8-en-3-one  (cytosol)
   Genes: Nsdhl

49. 3Beta-Hydroxysteroid 3-Dehydrogenase (HMR_1547)
   proton + nicotinamide adenine dinucleotide phosphate - reduced + 4'-methyl-5'-cholesta-8-en-3-one → nicotinamide adenine dinucleotide phosphate + 4'-methyl-cholesta-8-enol  (cytosol)
   Genes: Hsd17b7

50. Methylsterol Monooxygenase (HMR_1548)
   proton + o2 + nicotinamide adenine dinucleotide phosphate - reduced + 4'-methyl-cholesta-8-enol → h2o + nicotinamide adenine dinucleotide phosphate + 4alpha-hydroxymethyl-5alpha-cholesta-8-en-3beta-ol  (cytosol)
   Genes: Msmo1 or Faxdc2

51. Methylsterol Monooxygenase (HMR_1549)
   proton + o2 + nicotinamide adenine dinucleotide phosphate - reduced + 4alpha-hydroxymethyl-5alpha-cholesta-8-en-3beta-ol → 2 h2o + nicotinamide adenine dinucleotide phosphate + 4alpha-formyl-5alpha-cholesta-8-en-3beta-ol  (cytosol)
   Genes: Msmo1 or Faxdc2

52. Methylsterol Monooxygenase (HMR_1550)
   proton + o2 + nicotinamide adenine dinucleotide phosphate - reduced + 4alpha-formyl-5alpha-cholesta-8-en-3beta-ol → h2o + nicotinamide adenine dinucleotide phosphate + 4'-carboxy-5'-cholesta-8-en-3'-ol  (cytosol)
   Genes: Msmo1 or Faxdc2

53. 3Beta-Hydroxysteroid-4Alpha-Carboxylate 3-Dehydrogenase (Decarboxylating) (HMR_1551)
   nicotinamide adenine dinucleotide phosphate + 4'-carboxy-5'-cholesta-8-en-3'-ol → proton + co2 + nicotinamide adenine dinucleotide phosphate - reduced + 5alpha-cholest-8-en-3-one  (cytosol)
   Genes: Nsdhl

54. 3Beta-Hydroxysteroid 3-Dehydrogenase (HMR_1552)
   proton + nicotinamide adenine dinucleotide phosphate - reduced + 5alpha-cholest-8-en-3-one → nicotinamide adenine dinucleotide phosphate + 5alpha-cholest-8-en-3beta-ol  (cytosol)
   Genes: Hsd17b7

55. RE3136 (RE3136C)
   5alpha-cholest-8-en-3beta-ol ⇌ 5alpha-cholest-7-en-3beta-ol  (cytosol)
   Genes: Ebp

56. HMR 1557 (HMR_1557)
   proton + nicotinamide adenine dinucleotide - reduced + o2 + 5alpha-cholest-7-en-3beta-ol → 2 h2o + nicotinamide adenine dinucleotide + cholesta-5,7-dien-3beta-ol  (cytosol)
   Genes: Sc5d

57. cholesterol monooxygenase (P450SCC1m), EC 1.14.15.6
   proton + o2 + nicotinamide adenine dinucleotide phosphate - reduced + chsterol c → h2o + nicotinamide adenine dinucleotide phosphate + 20-hydroxycholesterol  (mitochondrion)

58. Squalene synthase (SQLSr), EC 2.5.1.21
   proton + nicotinamide adenine dinucleotide phosphate - reduced + 2 farnesyl diphosphate → nicotinamide adenine dinucleotide phosphate + 2 diphosphate + squalene c30h50  (endoplasmic reticulum)
   Genes: Fdft1

59. Presqualene Diphosphate:Farnesyl-Diphosphate Farnesyltransferase (r0575)
   proton + nicotinamide adenine dinucleotide phosphate - reduced + presqualene diphosphate ⇌ nicotinamide adenine dinucleotide phosphate + diphosphate + squalene c30h50  (endoplasmic reticulum)
   Genes: Fdft1

60. Squalene epoxidase, endoplasmic reticular (NADP) (SQLEr), EC 1.14.13.132, 1.14.14.17, 1.14.99.7
   o2 + proton + nicotinamide adenine dinucleotide phosphate - reduced + squalene c30h50 → h2o + nicotinamide adenine dinucleotide phosphate + s squalene 2 3 epoxide c30h50o  (endoplasmic reticulum)
   Genes: Sqle

61. lanosterol synthase (LNSTLSr), EC 5.4.99.7
   s squalene 2 3 epoxide c30h50o → lanosterol c30h50o  (endoplasmic reticulum)
   Genes: Lss

62. cytochrome P450 lanosterol 14-alpha-demethylase (LNS14DMr)
   3 o2 + 2 proton + 3 nicotinamide adenine dinucleotide phosphate - reduced + lanosterol c30h50o → 4 h2o + 3 nicotinamide adenine dinucleotide phosphate + 4 4 dimethylcholesta 8 14 24 trienol c29h46o + formate  (endoplasmic reticulum)
   Genes: LOC100762189

63. C-14 sterol reductase (C14STRr)
   proton + nicotinamide adenine dinucleotide phosphate - reduced + 4 4 dimethylcholesta 8 14 24 trienol c29h46o ⇌ nicotinamide adenine dinucleotide phosphate + 4 4 dimethylzymosterol c29h48o  (endoplasmic reticulum)
   Genes: Tm7sf2

64. C-4 sterol methyl oxidase (4,4-dimethylzymosterol) (C4STMO1r)
   3 o2 + 3 proton + 3 nicotinamide adenine dinucleotide phosphate - reduced + 4 4 dimethylzymosterol c29h48o → 4 h2o + 3 nicotinamide adenine dinucleotide phosphate + 4 methylzymosterol intermediate 1 c29h46o3  (endoplasmic reticulum)
   Genes: Msmo1 or Faxdc2

65. C-3 sterol dehydrogenase (4-methylzymosterol) (C3STDH1Pr)
   nicotinamide adenine dinucleotide phosphate + 4 methylzymosterol intermediate 1 c29h46o3 ⇌ co2 + proton + nicotinamide adenine dinucleotide phosphate - reduced + 4 methylzymosterol intermediate 2 c28h44o  (endoplasmic reticulum)
   Genes: Nsdhl or LOC100768776

66. C-4 methyl sterol oxidase (C4STMO2Pr)
   o2 + nicotinamide adenine dinucleotide phosphate + 4 methylzymosterol intermediate 2 c28h44o → co2 + proton + nicotinamide adenine dinucleotide phosphate - reduced + 5alpha-Cholesta-8,24-dien-3-one  (endoplasmic reticulum)
   Genes: Nsdhl

67. C-3 sterol keto reductase (zymosterol) (C3STKR2r)
   proton + nicotinamide adenine dinucleotide phosphate - reduced + 5alpha-Cholesta-8,24-dien-3-one → nicotinamide adenine dinucleotide phosphate + zymosterol c27h44o  (endoplasmic reticulum)
   Genes: Hsd17b7

68. 24-dehydrocholesterol reductase [Precursor] (DHCR241r)
   zymosterol c27h44o + flavin adenine dinucleotide reduced → flavin adenine dinucleotide oxidized + 5alpha-cholest-8-en-3beta-ol  (endoplasmic reticulum)
   Genes: Dhcr24

69. 3-beta-hydroxysteroid-delta(8),delta(7)-isomerase (EBP2r), EC 5.3.3.5
   5alpha-cholest-8-en-3beta-ol ⇌ 5alpha-cholest-7-en-3beta-ol  (endoplasmic reticulum)
   Genes: Ebp

70. Lathosterol oxidase (LSTO2r), EC 1.14.21.6
   o2 + proton + nicotinamide adenine dinucleotide phosphate - reduced + 5alpha-cholest-7-en-3beta-ol → 2 h2o + nicotinamide adenine dinucleotide phosphate + cholesta-5,7-dien-3beta-ol  (endoplasmic reticulum)
   Genes: Sc5d or Cyp7a1

71. 7-dehydrocholesterol reductase (DHCR72r), EC 1.3.1.21
   proton + nicotinamide adenine dinucleotide phosphate - reduced + cholesta-5,7-dien-3beta-ol → nicotinamide adenine dinucleotide phosphate + chsterol c  (endoplasmic reticulum)
   Genes: Dhcr7

72. Acyl Coenzyme A:Cholesterol O-Acyltransferase (HMR_3625)
   chsterol c + lauroyl coenzyme a → coenzyme a + cholest-5-en-3beta-yl dodecanoate  (endoplasmic reticulum)
   Genes: Soat1 or Soat2

73. Steryl-Ester Acylhydrolase (HMR_3684)
   h2o + cholest-5-en-3beta-yl dodecanoate → proton + chsterol c + dodecanoic acid  (endoplasmic reticulum)
   Genes: Lipa or Cel

74. Acyl Coenzyme A:Cholesterol O-Acyltransferase (HMR_3626)
   chsterol c + tridecanoyl coenzyme a → coenzyme a + cholesterol-ester-tridec  (endoplasmic reticulum)
   Genes: Soat1 or Soat2

75. Steryl-Ester Acylhydrolase (HMR_3685)
   h2o + cholesterol-ester-tridec → proton + chsterol c + tridecanoic acid  (endoplasmic reticulum)
   Genes: Lipa or Cel

76. Acyl Coenzyme A:Cholesterol O-Acyltransferase (HMR_3627)
   chsterol c + myristoyl coenzyme a → coenzyme a + cholest-5-en-3beta-yl tetradecanoate  (endoplasmic reticulum)
   Genes: Soat1 or Soat2

77. Steryl-Ester Acylhydrolase (HMR_3686)
   h2o + cholest-5-en-3beta-yl tetradecanoate → proton + chsterol c + tetradecanoic acid  (endoplasmic reticulum)
   Genes: Lipa or Cel

78. Acyl Coenzyme A:Cholesterol O-Acyltransferase (HMR_3628)
   chsterol c + 9e-tetradecenoyl coenzyme a → coenzyme a + cholest-5-en-3b-yl (9z-tetradecenoate)  (endoplasmic reticulum)
   Genes: Soat1 or Soat2

79. Steryl-Ester Acylhydrolase (HMR_3687)
   h2o + cholest-5-en-3b-yl (9z-tetradecenoate) → proton + chsterol c + 9e-tetradecenoic acid (n-c14:1)  (endoplasmic reticulum)
   Genes: Lipa or Cel

80. Acyl Coenzyme A:Cholesterol O-Acyltransferase (HMR_3629)
   chsterol c + cis-7-tetradecenoyl-CoA → coenzyme a + cholesterol-ester-7-tetrade  (endoplasmic reticulum)
   Genes: Soat1 or Soat2